A KEGG organism pathway
Organism: Solitalea lacus (Prokaryotes > Bacteria > Bacteroidota > Solitalea)
The steps and any description are KEGG's general ones. This genome's genes are matched to them by orthology.

Reaction sequence 1:
Step 1: alpha-D-Glucose => alpha-D-Glucose 6-phosphate. ATP + alpha-D-Glucose <=> ADP + alpha-D-Glucose 6-phosphate (R01786, EC 2.7.1.2). Catalysed by glucokinase: L2B55_17540.
Step 2: alpha-D-Glucose 6-phosphate <=> D-Fructose 6-phosphate (R13199, EC 5.3.1.9). Catalysed by glucose-6-phosphate isomerase: pgi (L2B55_16530); glucose/mannose-6-phosphate isomerase: L2B55_03395.
Step 3: D-Fructose 6-phosphate => D-Fructose 1,6-bisphosphate. ATP + D-Fructose 6-phosphate <=> ADP + D-Fructose 1,6-bisphosphate (R00756, EC 2.7.1.11). Catalysed by 6-phosphofructokinase 1: pfkA (L2B55_03045), pfkA (L2B55_06315); 6-phosphofructokinase 2: L2B55_14490.
Step 4: D-Fructose 1,6-bisphosphate <=> Glycerone phosphate + D-Glyceraldehyde 3-phosphate (R01068, EC 4.1.2.13). Catalysed by fructose-bisphosphate aldolase, class II: fbaA (L2B55_12865); fructose-bisphosphate aldolase, class I: L2B55_12840.
Step 5: Glycerone phosphate <=> D-Glyceraldehyde 3-phosphate. D-Glyceraldehyde 3-phosphate <=> Glycerone phosphate (R01015, EC 5.3.1.1). Catalysed by triosephosphate isomerase (TIM): tpiA (L2B55_07600).
Step 6: D-Glyceraldehyde 3-phosphate <=> 3-Phospho-D-glyceroyl phosphate. D-Glyceraldehyde 3-phosphate + Orthophosphate + NAD+ <=> 3-Phospho-D-glyceroyl phosphate + NADH + H+ (R01061, EC 1.2.1.12). Catalysed by glyceraldehyde 3-phosphate dehydrogenase (phosphorylating): gap (L2B55_06310), L2B55_10795, gap (L2B55_15140).
Step 7: 3-Phospho-D-glyceroyl phosphate <=> 3-Phospho-D-glycerate. ATP + 3-Phospho-D-glycerate <=> ADP + 3-Phospho-D-glyceroyl phosphate (R01512, EC 2.7.2.3). Catalysed by phosphoglycerate kinase: L2B55_15135.
Step 8: 3-Phospho-D-glycerate <=> 2-Phospho-D-glycerate. 2-Phospho-D-glycerate <=> 3-Phospho-D-glycerate (R01518, EC 5.4.2.12). Catalysed by 2,3-bisphosphoglycerate-independent phosphoglycerate mutase: gpmI (L2B55_13445).
Step 9: 2-Phospho-D-glycerate <=> Phosphoenolpyruvate. 2-Phospho-D-glycerate <=> Phosphoenolpyruvate + H2O (R00658, EC 4.2.1.11). Catalysed by enolase 1/2/3: eno (L2B55_05585).
Step 10: Phosphoenolpyruvate => Pyruvate. ATP + Pyruvate <=> ADP + Phosphoenolpyruvate (R00200, EC 2.7.1.40). Catalysed by pyruvate kinase: pyk (L2B55_18280).

Reaction sequence 2:
Step 1: Acetyl-CoA + Oxaloacetate <=> Citrate. Citrate + CoA <=> Acetyl-CoA + H2O + Oxaloacetate (R00351, EC 2.3.3.1). Catalysed by citrate synthase: L2B55_10300.
Step 2: Citrate => Isocitrate. Citrate <=> cis-Aconitate + H2O (R01325, EC 4.2.1.3). Catalysed by aconitate hydratase A / 2-methylisocitrate dehydratase: L2B55_16125. Then: Isocitrate <=> cis-Aconitate + H2O (R01900, EC 4.2.1.3). Catalysed by aconitate hydratase A / 2-methylisocitrate dehydratase: L2B55_16125. Alternatively: Citrate <=> Isocitrate (R01324, EC 4.2.1.3). Catalysed by aconitate hydratase A / 2-methylisocitrate dehydratase: L2B55_16125.
Step 3: Isocitrate => 2-Oxoglutarate. Isocitrate + NADP+ <=> Oxalosuccinate + NADPH + H+ (R01899, EC 1.1.1.42). Catalysed by isocitrate dehydrogenase: L2B55_05665. Then: Oxalosuccinate <=> 2-Oxoglutarate + CO2 (R00268, EC 1.1.1.42). Catalysed by isocitrate dehydrogenase: L2B55_05665. Alternatively: Isocitrate + NADP+ <=> 2-Oxoglutarate + CO2 + NADPH + H+ (R00267, EC 1.1.1.42). Catalysed by isocitrate dehydrogenase: L2B55_05665.
Step 4: 2-Oxoglutarate + Enzyme N6-(lipoyl)lysine => [Dihydrolipoyllysine-residue succinyltransferase] S-succinyldihydrolipoyllysine. 2-Oxoglutarate + Thiamin diphosphate <=> 3-Carboxy-1-hydroxypropyl-ThPP + CO2 (R00621, EC 1.2.4.2). Catalysed by 2-oxoglutarate dehydrogenase E1 component: L2B55_16865. Then: 3-Carboxy-1-hydroxypropyl-ThPP + Enzyme N6-(lipoyl)lysine <=> [Dihydrolipoyllysine-residue succinyltransferase] S-succinyldihydrolipoyllysine + Thiamin diphosphate (R03316, EC 1.2.4.2). Catalysed by 2-oxoglutarate dehydrogenase E1 component: L2B55_16865. Alternatively: 2-Oxoglutarate + Enzyme N6-(lipoyl)lysine <=> [Dihydrolipoyllysine-residue succinyltransferase] S-succinyldihydrolipoyllysine + CO2 (R01700, EC 1.2.4.2). Catalysed by 2-oxoglutarate dehydrogenase E1 component: L2B55_16865.
Step 5: [Dihydrolipoyllysine-residue succinyltransferase] S-succinyldihydrolipoyllysine => Succinyl-CoA + Enzyme N6-(dihydrolipoyl)lysine. Succinyl-CoA + Enzyme N6-(dihydrolipoyl)lysine <=> CoA + [Dihydrolipoyllysine-residue succinyltransferase] S-succinyldihydrolipoyllysine (R02570, EC 2.3.1.61). Catalysed by 2-oxoglutarate dehydrogenase E2 component (dihydrolipoamide succinyltransferase): L2B55_11030, odhB (L2B55_16860).
Step 6: Enzyme N6-(dihydrolipoyl)lysine => Enzyme N6-(lipoyl)lysine. Enzyme N6-(dihydrolipoyl)lysine + NAD+ <=> Enzyme N6-(lipoyl)lysine + NADH + H+ (R07618, EC 1.8.1.4). Catalysed by dihydrolipoyl dehydrogenase: lpdA (L2B55_10820), lpdA (L2B55_16710).
Step 7: Succinyl-CoA <=> Succinate. ATP + Succinate + CoA <=> ADP + Orthophosphate + Succinyl-CoA (R00405, EC 6.2.1.5). Catalysed by succinyl-CoA synthetase alpha subunit: sucD (L2B55_05550); succinyl-CoA synthetase beta subunit: sucC (L2B55_11450).
Step 8: Succinate <=> Fumarate. Quinone + Succinate <=> Hydroquinone + Fumarate (R02164, EC 1.3.5.1). Catalysed by succinate dehydrogenase flavoprotein subunit: L2B55_00900; succinate dehydrogenase iron-sulfur subunit: L2B55_00895; succinate dehydrogenase cytochrome b subunit: L2B55_00905.
Step 9: Fumarate <=> (S)-Malate. (S)-Malate <=> Fumarate + H2O (R01082, EC 4.2.1.2). Catalysed by fumarate hydratase, class II: fumC (L2B55_02990).
Step 10: (S)-Malate <=> Oxaloacetate. (S)-Malate + NAD+ <=> Oxaloacetate + NADH + H+ (R00342, EC 1.1.1.37). Catalysed by malate dehydrogenase: mdh (L2B55_06355).

Reaction sequence 3:
Step 1: D-Fructose 6-phosphate + D-Glyceraldehyde 3-phosphate <=> D-Erythrose 4-phosphate + D-Xylulose 5-phosphate (R01067, EC 2.2.1.1). Catalysed by transketolase: L2B55_06645, L2B55_06650.
Step 2: D-Erythrose 4-phosphate + D-Fructose 6-phosphate <=> Sedoheptulose 7-phosphate + D-Glyceraldehyde 3-phosphate. Sedoheptulose 7-phosphate + D-Glyceraldehyde 3-phosphate <=> D-Erythrose 4-phosphate + D-Fructose 6-phosphate (R08575, EC 2.2.1.2). Catalysed by transaldolase: fsa (L2B55_12240).
Step 3: Sedoheptulose 7-phosphate + D-Glyceraldehyde 3-phosphate <=> D-Ribose 5-phosphate + D-Xylulose 5-phosphate (R01641, EC 2.2.1.1). Catalysed by transketolase: L2B55_06645, L2B55_06650.
Step 4: D-Xylulose 5-phosphate <=> D-Ribulose 5-phosphate. D-Ribulose 5-phosphate <=> D-Xylulose 5-phosphate (R01529, EC 5.1.3.1). Catalysed by ribulose-phosphate 3-epimerase: rpe (L2B55_10940).
Step 5: D-Ribulose 5-phosphate <=> D-Ribose 5-phosphate. D-Ribose 5-phosphate <=> D-Ribulose 5-phosphate (R01056, EC 5.3.1.6). Catalysed by ribose 5-phosphate isomerase B: rpiB (L2B55_17390).

Reaction sequence 4:
Step 1: Acetyl-CoA + Oxaloacetate <=> Citrate. Reaction R00351 (L2B55_10300), as in step 1 of reaction sequence 2.
Step 2: Citrate => cis-Aconitate. Reaction R01325 (L2B55_16125), as in step 2 of reaction sequence 2.
Step 3: cis-Aconitate => Isocitrate. Reaction R01900 (L2B55_16125), as in step 2 of reaction sequence 2.
Step 4: Isocitrate => Glyoxylate. Isocitrate <=> Succinate + Glyoxylate (R00479, EC 4.1.3.1). Catalysed by isocitrate/methylisocitrate lyase: aceA (L2B55_04240).
Step 5: Acetyl-CoA + Glyoxylate <=> (S)-Malate. (S)-Malate + CoA <=> Acetyl-CoA + H2O + Glyoxylate (R00472, EC 2.3.3.9). Catalysed by malate synthase: aceB (L2B55_04245).
Step 6: (S)-Malate <=> Oxaloacetate. Reaction R00342 (mdh), as in step 10 of reaction sequence 2.

Reaction sequence 5:
Step 1: Glycine + Lipoylprotein <=> [Protein]-S8-aminomethyldihydrolipoyllysine + CO2 (R03425, EC 1.4.4.2). Catalysed by glycine cleavage system P protein (glycine dehydrogenase): gcvP (L2B55_04270).
Step 2: [Protein]-S8-aminomethyldihydrolipoyllysine + Tetrahydrofolate <=> Dihydrolipoylprotein + 5,10-Methylenetetrahydrofolate + Ammonia (R04125, EC 2.1.2.10). Catalysed by glycine cleavage system T protein (aminomethyltransferase): gcvT (L2B55_04740).
Step 3: Dihydrolipoylprotein => Lipoylprotein. Dihydrolipoylprotein + NAD+ <=> Lipoylprotein + NADH + H+ (R03815, EC 1.8.1.4). Catalysed by dihydrolipoyl dehydrogenase: lpdA.
Step 4: From the substrate of step 2: Glycine + Tetrahydrofolate => Ammonia + 5,10-Methylenetetrahydrofolate. Glycine + Tetrahydrofolate + NAD+ <=> 5,10-Methylenetetrahydrofolate + Ammonia + CO2 + NADH + H+ (R01221, EC 1.4.1.27). Catalysed by glycine cleavage system P protein (glycine dehydrogenase): gcvP; dihydrolipoyl dehydrogenase: lpdA; glycine cleavage system T protein (aminomethyltransferase): gcvT; glycine cleavage system H protein: gcvH (L2B55_03750).

Reaction sequence 6:
Step 1: L-Serine => O-Acetyl-L-serine. L-Serine + Acetyl-CoA <=> O-Acetyl-L-serine + CoA (R00586, EC 2.3.1.30). Catalysed by serine O-acetyltransferase: L2B55_15505.
Step 2: O-Acetyl-L-serine + Hydrogen sulfide => L-Cysteine. O-Acetyl-L-serine + Hydrogen sulfide <=> L-Cysteine + Acetate (R00897, EC 2.5.1.47). Catalysed by cysteine synthase: L2B55_07290.

Reaction sequence 7:
Step 1: Acetyl-CoA <=> Acetyl phosphate. Acetyl-CoA + Orthophosphate <=> CoA + Acetyl phosphate (R00230, EC 2.3.1.8). Catalysed by phosphate acetyltransferase: pta (L2B55_07935).
Step 2: Acetyl phosphate <=> Acetate. ATP + Acetate <=> ADP + Acetyl phosphate (R00315, EC 2.7.2.1). Catalysed by acetate kinase: L2B55_07930.

Reaction sequence 8 (genes listed for only part of it):
Step 1: CO2 + D-Ribulose 1,5-bisphosphate => 3-Phospho-D-glycerate. Reaction R00024. No gene is listed for this step.
Step 2: 3-Phospho-D-glycerate <=> 3-Phospho-D-glyceroyl phosphate. Reaction R01512 (L2B55_15135), as in step 7 of reaction sequence 1.
Step 3: 3-Phospho-D-glyceroyl phosphate <=> D-Glyceraldehyde 3-phosphate. Reaction R01061 (gap, L2B55_10795), as in step 6 of reaction sequence 1.
Step 4: D-Glyceraldehyde 3-phosphate <=> Glycerone phosphate. Reaction R01015 (tpiA), as in step 5 of reaction sequence 1.
Step 5: D-Glyceraldehyde 3-phosphate + Glycerone phosphate <=> D-Fructose 1,6-bisphosphate. Reaction R01068 (fbaA, L2B55_12840), as in step 4 of reaction sequence 1.
Step 6: D-Fructose 1,6-bisphosphate => D-Fructose 6-phosphate. D-Fructose 1,6-bisphosphate + H2O <=> D-Fructose 6-phosphate + Orthophosphate (R00762, EC 3.1.3.11). Catalysed by fructose-1,6-bisphosphatase I: fbp (L2B55_10665).
Step 7: D-Fructose 6-phosphate + D-Glyceraldehyde 3-phosphate <=> D-Erythrose 4-phosphate + D-Xylulose 5-phosphate. Reaction R01067 (L2B55_06645, L2B55_06650), as in step 1 of reaction sequence 3.
Step 8: D-Erythrose 4-phosphate + Glycerone phosphate => Sedoheptulose 1,7-bisphosphate. Sedoheptulose 1,7-bisphosphate <=> Glycerone phosphate + D-Erythrose 4-phosphate (R01829, EC 4.1.2.13). Catalysed by fructose-bisphosphate aldolase, class II: fbaA; fructose-bisphosphate aldolase, class I: L2B55_12840.
Step 9: From the product of step 7: D-Erythrose 4-phosphate + D-Fructose 6-phosphate <=> Sedoheptulose 7-phosphate + D-Glyceraldehyde 3-phosphate. Reaction R08575 (fsa), as in step 2 of reaction sequence 3.
Step 10: From the product of step 8: Sedoheptulose 1,7-bisphosphate => Sedoheptulose 7-phosphate. Reaction R01845. No gene is listed for this step.
Step 11: Sedoheptulose 7-phosphate + D-Glyceraldehyde 3-phosphate <=> D-Ribose 5-phosphate + D-Xylulose 5-phosphate. Reaction R01641 (L2B55_06645, L2B55_06650), as in step 3 of reaction sequence 3.
Step 12: D-Ribose 5-phosphate <=> D-Ribulose 5-phosphate. Reaction R01056 (rpiB), as in step 5 of reaction sequence 3.
Step 13: From the product of step 11: D-Xylulose 5-phosphate <=> D-Ribulose 5-phosphate. Reaction R01529 (rpe), as in step 4 of reaction sequence 3.
Step 14: D-Ribulose 5-phosphate => D-Ribulose 1,5-bisphosphate. Reaction R01523. No gene is listed for this step.

Reaction sequence 9 (genes listed for only part of it):
Step 1: D-Gluconic acid => 2-Dehydro-3-deoxy-D-gluconate. Reaction R01538. No gene is listed for this step.
Step 2: 2-Dehydro-3-deoxy-D-gluconate => 2-Dehydro-3-deoxy-6-phospho-D-gluconate. ATP + 2-Dehydro-3-deoxy-D-gluconate <=> ADP + 2-Dehydro-3-deoxy-6-phospho-D-gluconate (R01541, EC 2.7.1.45). Catalysed by 2-dehydro-3-deoxygluconokinase: L2B55_01960, L2B55_18215.
Step 3: 2-Dehydro-3-deoxy-6-phospho-D-gluconate <=> D-Glyceraldehyde 3-phosphate + Pyruvate (R05605, EC 4.1.2.14). Catalysed by 2-dehydro-3-deoxyphosphogluconate aldolase / (4S)-4-hydroxy-2-oxoglutarate aldolase: L2B55_01965, L2B55_18220.
Step 4: D-Glyceraldehyde 3-phosphate <=> 3-Phospho-D-glyceroyl phosphate. Reaction R01061 (gap, L2B55_10795), as in step 6 of reaction sequence 1.
Step 5: 3-Phospho-D-glyceroyl phosphate <=> 3-Phospho-D-glycerate. Reaction R01512 (L2B55_15135), as in step 7 of reaction sequence 1.

Reaction sequence 10:
Step 1: Propanoyl-CoA => (S)-Methylmalonyl-CoA. ATP + Propanoyl-CoA + HCO3- <=> ADP + Orthophosphate + (S)-Methylmalonyl-CoA (R01859, EC 6.4.1.3). Catalysed by propionyl-CoA carboxylase beta subunit: L2B55_16210.
Step 2: (S)-Methylmalonyl-CoA => (R)-Methylmalonyl-CoA. (R)-Methylmalonyl-CoA <=> (S)-Methylmalonyl-CoA (R02765, EC 5.1.99.1). Catalysed by methylmalonyl-CoA/ethylmalonyl-CoA epimerase: mce (L2B55_07580).
Step 3: (R)-Methylmalonyl-CoA <=> Succinyl-CoA (R00833, EC 5.4.99.2). Catalysed by methylmalonyl-CoA mutase, N-terminal domain: L2B55_04445; methylmalonyl-CoA mutase, C-terminal domain: L2B55_02895.

Reaction sequence 11 (genes listed for only part of it):
Step 1: 3-Phospho-D-glycerate => 3-Phosphonooxypyruvate. 3-Phospho-D-glycerate + NAD+ <=> 3-Phosphonooxypyruvate + NADH + H+ (R01513, EC 1.1.1.95). Catalysed by D-3-phosphoglycerate dehydrogenase / 2-oxoglutarate reductase: L2B55_02145, L2B55_04690, L2B55_10950.
Step 2: 3-Phosphonooxypyruvate => O-Phospho-L-serine. O-Phospho-L-serine + 2-Oxoglutarate <=> 3-Phosphonooxypyruvate + L-Glutamate (R04173, EC 2.6.1.52). Catalysed by phosphoserine aminotransferase: serC (L2B55_10945).
Step 3: O-Phospho-L-serine => L-Serine. Reaction R00582. No gene is listed for this step.

Reaction sequence 12 (genes listed for only part of it):
Step 1: Phosphoenolpyruvate => Oxaloacetate. Orthophosphate + Oxaloacetate <=> H2O + Phosphoenolpyruvate + CO2 (R00345, EC 4.1.1.31). Catalysed by phosphoenolpyruvate carboxylase: L2B55_17565.
Step 2: Oxaloacetate <=> L-Aspartate. Reaction R00355. No gene is listed for this step.
Step 3: L-Aspartate <=> Oxaloacetate. Reaction R00355. No gene is listed for this step.
Step 4: Oxaloacetate => Phosphoenolpyruvate. ATP + Oxaloacetate <=> ADP + Phosphoenolpyruvate + CO2 (R00341, EC 4.1.1.49). Catalysed by phosphoenolpyruvate carboxykinase (ATP): pckA (L2B55_00850).

Further reactions:
* Acetyl-CoA => Malonyl-CoA. ATP + Acetyl-CoA + HCO3- <=> ADP + Orthophosphate + Malonyl-CoA (R00742, EC 6.4.1.2). Catalysed by acetyl-CoA carboxylase, biotin carboxylase subunit: accC (L2B55_17400); acetyl-CoA carboxylase carboxyl transferase subunit alpha: L2B55_16610; acetyl-CoA carboxylase carboxyl transferase subunit beta: accD (L2B55_12870); acetyl-CoA carboxylase biotin carboxyl carrier protein: accB (L2B55_17405).
* Crotonoyl-CoA <=> (S)-3-Hydroxybutanoyl-CoA. (S)-3-Hydroxybutanoyl-CoA <=> Crotonoyl-CoA + H2O (R03026, EC 4.2.1.150). Catalysed by short-chain-enoyl-CoA hydratase: L2B55_02890.
* (S)-3-Hydroxybutanoyl-CoA <=> Acetoacetyl-CoA. (S)-3-Hydroxybutanoyl-CoA + NAD+ <=> Acetoacetyl-CoA + NADH + H+ (R01975, EC 1.1.1.35). Catalysed by 3-hydroxyacyl-CoA dehydrogenase: L2B55_16945.
* Acetoacetyl-CoA <=> Acetyl-CoA. 2 Acetyl-CoA <=> CoA + Acetoacetyl-CoA (R00238, EC 2.3.1.9). Catalysed by acetyl-CoA C-acetyltransferase: L2B55_12520.
* (2S)-Ethylmalonyl-CoA <=> (2R)-Ethylmalonyl-CoA (R09979, EC 5.1.99.1). Catalysed by methylmalonyl-CoA/ethylmalonyl-CoA epimerase: mce.
* Pyruvate => Oxaloacetate. ATP + Pyruvate + HCO3- <=> ADP + Orthophosphate + Oxaloacetate (R00344, EC 6.4.1.1). Catalysed by pyruvate carboxylase: L2B55_17520; pyruvate carboxylase subunit A: accC (L2B55_07250).
* Glycine => L-Serine. 5,10-Methylenetetrahydrofolate + Glycine + H2O <=> Tetrahydrofolate + L-Serine (R00945, EC 2.1.2.1). Catalysed by glycine hydroxymethyltransferase: L2B55_03655.
* D-Glucono-1,5-lactone 6-phosphate => 6-Phospho-D-gluconate. D-Glucono-1,5-lactone 6-phosphate + H2O <=> 6-Phospho-D-gluconate (R02035, EC 3.1.1.31). Catalysed by 6-phosphogluconolactonase: L2B55_14995.
* Coenzyme M 7-mercaptoheptanoylthreonine-phosphate heterodisulfide => Coenzyme B + Coenzyme M. Coenzyme M 7-mercaptoheptanoylthreonine-phosphate heterodisulfide + Dihydromethanophenazine <=> Coenzyme B + Coenzyme M + Methanophenazine (R04540, EC 1.8.98.1). Catalysed by heterodisulfide reductase subunit D: L2B55_05760.
* Acetate => Acetyl-CoA. ATP + Acetate + CoA <=> AMP + Diphosphate + Acetyl-CoA (R00235, EC 6.2.1.1). Catalysed by acetyl-CoA synthetase: acs (L2B55_15765).
* 10-Formyltetrahydrofolate => 5,10-Methenyltetrahydrofolate. 5,10-Methenyltetrahydrofolate + H2O <=> 10-Formyltetrahydrofolate + H+ (R01655, EC 3.5.4.9). Catalysed by methylenetetrahydrofolate dehydrogenase (NADP+) / methenyltetrahydrofolate cyclohydrolase: L2B55_10385.
* 5,10-Methenyltetrahydrofolate => 5,10-Methylenetetrahydrofolate. 5,10-Methylenetetrahydrofolate + NADP+ <=> 5,10-Methenyltetrahydrofolate + NADPH (R01220, EC 1.5.1.5). Catalysed by methylenetetrahydrofolate dehydrogenase (NADP+) / methenyltetrahydrofolate cyclohydrolase: L2B55_10385.
* 5,10-Methylenetetrahydrofolate => 5-Methyltetrahydrofolate. 5-Methyltetrahydrofolate + NAD+ <=> 5,10-Methylenetetrahydrofolate + NADH + H+ (R07168, EC 1.5.1.54). Catalysed by methylenetetrahydrofolate reductase (NADH): metF (L2B55_17300).
* (S)-Malate <=> Pyruvate + CO2. (S)-Malate + NADP+ <=> Pyruvate + CO2 + NADPH + H+ (R00216, EC 1.1.1.40). Catalysed by malate dehydrogenase (oxaloacetate-decarboxylating)(NADP+): L2B55_03735, L2B55_14215.
* D-Ribose 5-phosphate <=> 5-Phospho-alpha-D-ribose 1-diphosphate. ATP + D-Ribose 5-phosphate <=> AMP + 5-Phospho-alpha-D-ribose 1-diphosphate (R01049, EC 2.7.6.1). Catalysed by ribose-phosphate pyrophosphokinase: L2B55_14330, L2B55_16570.
* 2-Oxoglutarate <=> L-Glutamate. L-Glutamate + NADP+ + H2O <=> 2-Oxoglutarate + Ammonia + NADPH + H+ (R00248, EC 1.4.1.3). Catalysed by glutamate dehydrogenase (NAD(P)+): L2B55_01410, L2B55_09240.
* (Z)-But-2-ene-1,2,3-tricarboxylate <=> (2S,3R)-3-Hydroxybutane-1,2,3-tricarboxylate. (2S,3R)-3-Hydroxybutane-1,2,3-tricarboxylate <=> (Z)-But-2-ene-1,2,3-tricarboxylate + H2O (R04425, EC 4.2.1.99). Catalysed by aconitate hydratase A / 2-methylisocitrate dehydratase: L2B55_16125.
* Pyruvate => Acetyl-CoA. Pyruvate + CoA + NAD+ <=> Acetyl-CoA + CO2 + NADH + H+ (R00209, EC 1.2.1.104). Catalysed by pyruvate dehydrogenase E1 component subunit alpha: pdhA (L2B55_02945); pyruvate dehydrogenase E1 component subunit beta: L2B55_18325; dihydrolipoyl dehydrogenase: lpdA; pyruvate dehydrogenase E2 component (dihydrolipoyllysine-residue acetyltransferase): L2B55_02940.
* Crotonoyl-CoA => Butanoyl-CoA. Butanoyl-CoA + NAD+ <=> Crotonoyl-CoA + NADH + H+ (R01171, EC 1.3.1.44). Catalysed by enoyl-[acyl-carrier protein] reductase / trans-2-enoyl-CoA reductase (NAD+): L2B55_04805.
* (S)-3-Hydroxybutanoyl-CoA <=> Acetoacetyl-CoA. (S)-3-Hydroxybutanoyl-CoA + NADP+ <=> Acetoacetyl-CoA + NADPH + H+ (R01976, EC 1.1.1.157). Catalysed by 3-hydroxybutyryl-CoA dehydrogenase: L2B55_10635.
* 2-Oxoglutarate => Succinyl-CoA. 2-Oxoglutarate + CoA + NAD+ <=> Succinyl-CoA + CO2 + NADH + H+ (R08549, EC 1.2.1.105). Catalysed by 2-oxoglutarate dehydrogenase E1 component: L2B55_16865; dihydrolipoyl dehydrogenase: lpdA; 2-oxoglutarate dehydrogenase E2 component (dihydrolipoamide succinyltransferase): L2B55_11030, odhB.
* alpha-D-Glucose 6-phosphate <=> beta-D-Fructose 6-phosphate (R02740, EC 5.3.1.9). Catalysed by glucose-6-phosphate isomerase: pgi; glucose/mannose-6-phosphate isomerase: L2B55_03395.
* L-Serine => Ammonia + Pyruvate. L-Serine <=> Pyruvate + Ammonia (R00220, EC 4.3.1.17, 4.3.1.19). Catalysed by L-serine dehydratase: L2B55_18120; threonine dehydratase: ilvA (L2B55_10480).

Name of this pathway: Carbon metabolism - Solitalea lacus
KEGG pathway slas01200
Class: Pathway map

Carbon metabolism is the most basic aspect of life. This map presents an overall view of central carbon metabolism, where the number of carbons is shown for each compound denoted by a circle, excluding a cofactor (CoA, CoM, THF, or THMPT) that is replaced by an asterisk. The map contains carbon utilization pathways of glycolysis (map00010), pentose phosphate pathway (map00030), and citrate cycle (map00020), and six known carbon fixation pathways (map00710 and map00720) as well as some pathways of methane metabolism (map00680). The six carbon fixation pathways are: (1) reductive pentose phosphate cycle (Calvin cycle) in plants and cyanobacteria that perform oxygenic photosynthesis, (2) reductive citrate cycle in photosynthetic green sulfur bacteria and some chemolithoautotrophs, (3) 3-hydroxypropionate bi-cycle in photosynthetic green nonsulfur bacteria, two variants of 4-hydroxybutyrate pathways in Crenarchaeota called (4) hydroxypropionate-hydroxybutyrate cycle and (5) dicarboxylate-hydroxybutyrate cycle, and (6) reductive acetyl-CoA pathway in methanogenic bacteria.

Modules complete in this genome:
* Cysteine biosynthesis, serine => cysteine (M00021)
* Citrate cycle, first carbon oxidation, oxaloacetate => 2-oxoglutarate (M00010)
* Citrate cycle, second carbon oxidation, 2-oxoglutarate => oxaloacetate (M00011)
* Glyoxylate cycle (M00012)
* Glycolysis, core module involving three-carbon compounds (M00002)
* PRPP biosynthesis, ribose-5P => PRPP (M00005)
* Glycolysis (Embden-Meyerhof pathway), glucose => pyruvate (M00001)
* Pentose phosphate pathway, non-oxidative phase, fructose-6P => ribose-5P (M00007)
* Citrate cycle (TCA cycle, Krebs cycle) (M00009)
* Glycine cleavage system (M00621)
* Phosphate acetyltransferase-acetate kinase pathway, acetyl-CoA => acetate (M00579)
* CAM (Crassulacean acid metabolism), dark (M00168)
* Pyruvate oxidation, pyruvate => acetyl-CoA (M00307)
